One subsystem of AA2 (Toepfer-Lab/C7-maize-syncom), a genome-scale metabolic model of an organism or community that the file does not name: 85 reactions and 78 genes.
The model file names no subsystems; reactions are grouped by the subsystem or pathway that their identifiers have in BiGG, VMH, KEGG or MetaCyc, so a group may be only a fragment of its pathway.

1. Adenylate kinase, EC 2.7.4.3
   AMP + ATP ⇌ 2 ADP  (cytosol)
   Genes: WP_007875309.1

2. Adentylate kinase (GTP), EC 2.7.4.10, 2.7.4.4
   AMP + GTP ⇌ ADP + GDP  (cytosol)
   Genes: WP_007875309.1

3. Adenylate cyclase, EC 4.6.1.1
   ATP → CAMP + Diphosphate  (cytosol)

4. 3',5'-cyclic-nucleotide phosphodiesterase, EC 3.1.4.17, 3.1.4.53
   CAMP + H2O → AMP + H+  (cytosol)
   Genes: WP_079210659.1 or WP_079213246.1

5. ADPribose diphosphatase, EC 3.6.1.13
   ADPribose + H2O → AMP + 2 H+ + Alpha-D-Ribose 5-phosphate  (cytosol)
   Genes: WP_064322413.1 or WP_079211700.1

6. AMP nucleosidase, EC 3.2.2.4
   AMP + H2O → Adenine + Alpha-D-Ribose 5-phosphate  (cytosol)
   Genes: WP_064320363.1

7. Adenine deaminase, EC 3.5.4.2
   Adenine + H2O + H+ → Hypoxanthine + Ammonium  (cytosol)
   Genes: WP_079213782.1

8. Hypoxanthine dehydrogenase, EC 1.17.1.4
   H2O + Hypoxanthine + Nicotinamide adenine dinucleotide → H+ + Nicotinamide adenine dinucleotide - reduced + Xanthine  (cytosol)
   Genes: WP_079211105.1 or WP_161492409.1 or (WP_079211514.1 and WP_079211515.1)

9. Xanthine dehydrogenase, EC 1.17.1.4
   H2O + Nicotinamide adenine dinucleotide + Xanthine → H+ + Nicotinamide adenine dinucleotide - reduced + Urate  (cytosol)
   Genes: WP_079211105.1 or WP_161492409.1 or (WP_079211514.1 and WP_079211515.1)

10. Xanthine phosphoribosyltransferase, EC 2.4.2.22, 2.4.2.8
   5-Phospho-alpha-D-ribose 1-diphosphate + Xanthine → Diphosphate + Xanthosine 5'-phosphate  (cytosol)
   Genes: WP_079211863.1

11. 5'-nucleotidase (XMP), EC 3.1.3.5
   H2O + Xanthosine 5'-phosphate → Phosphate + Xanthosine  (cytosol)
   Genes: WP_007874687.1 or WP_079210571.1 or WP_079211243.1

12. Xanthosine hydrolase, EC 3.2.2.1
   H2O + Xanthosine → D-Ribose + Xanthine  (cytosol)
   Genes: WP_079213298.1

13. Hypoxanthine phosphoribosyltransferase (Hypoxanthine), EC 2.4.2.8
   Hypoxanthine + 5-Phospho-alpha-D-ribose 1-diphosphate → IMP + Diphosphate  (cytosol)
   Genes: WP_007872070.1 or WP_079211863.1

14. 5'-nucleotidase (IMP), EC 3.1.3.5, 3.1.3.99
   H2O + IMP → Inosine + Phosphate  (cytosol)
   Genes: WP_007874687.1 or WP_079210571.1 or WP_079211243.1

15. Inosine hydrolase, EC 3.2.2.1, 3.2.2.2, 3.2.2.8
   H2O + Inosine → Hypoxanthine + D-Ribose  (cytosol)
   Genes: WP_079213298.1

16. Adenine phosphoribosyltransferase, EC 2.4.2.7, 2.4.2.8
   Adenine + 5-Phospho-alpha-D-ribose 1-diphosphate → AMP + Diphosphate  (cytosol)
   Genes: WP_007878947.1 or WP_064320877.1

17. ATP amine hydrolysis (spontaneous), EC 3.5.4.17, 3.5.4.18
   ATP + H2O + H+ → ITP + Ammonium  (cytosol)
   Genes: none (spontaneous)

18. Adentylate kinase (ITP)
   AMP + ITP ⇌ ADP + IDP  (cytosol)
   Genes: WP_007875309.1

19. Nucleoside triphosphate pyrophosphorylase (itp), EC 3.6.1.-, 3.6.1.8, 3.6.1.9
   H2O + ITP → H+ + IMP + Diphosphate  (cytosol)
   Genes: WP_079211419.1

20. Cytosine deaminase, EC 3.5.4.1
   Cytosine + H2O + H+ → Ammonium + Uracil  (cytosol)
   Genes: WP_079213429.1 or WP_079213503.1

21. Uracil phosphoribosyltransferase, EC 2.4.2.9
   5-Phospho-alpha-D-ribose 1-diphosphate + Uracil → Diphosphate + UMP  (cytosol)
   Genes: WP_007876474.1

22. 5'-nucleotidase (UMP), EC 3.1.3.5
   H2O + UMP → Phosphate + Uridine  (cytosol)
   Genes: WP_007874687.1 or WP_079210571.1 or WP_079211243.1 or WP_079212217.1

23. UMP kinase, EC 2.7.4.14, 2.7.4.22, 2.7.4.4
   ATP + UMP ⇌ ADP + UDP  (cytosol)
   Genes: WP_007875209.1 or WP_079211343.1

24. Cytidylate kinase (CMP), EC 2.7.4.14, 2.7.4.25
   ATP + CMP ⇌ ADP + CDP  (cytosol)
   Genes: WP_079211343.1

25. Nucleoside-diphosphate kinase (ATP:CDP), EC 2.7.4.6
   ATP + CDP ⇌ ADP + CTP  (cytosol)
   Genes: WP_007874342.1 or WP_007875309.1

26. Nucleoside-triphosphatase (CTP), EC 3.6.1.15, 3.6.1.5
   CTP + H2O → CDP + H+ + Phosphate  (cytosol)
   Genes: WP_007873310.1

27. Ribonucleoside-diphosphate reductase (CDP), EC 1.17.4.1
   CDP + Reduced thioredoxin → DCDP + H2O + Oxidized thioredoxin  (cytosol)
   Genes: WP_007872546.1 or WP_064321259.1 or WP_079212568.1 or WP_079213384.1 or WP_079213412.1 or (WP_079213383.1 and WP_079213384.1)

28. Cytidylate kinase (dCMP), EC 2.7.4.13, 2.7.4.14, 2.7.4.25
   ATP + DCMP ⇌ ADP + DCDP  (cytosol)
   Genes: WP_079211343.1

29. Nucleoside-diphosphate kinase (ATP:dCDP), EC 2.7.4.6
   ATP + DCDP ⇌ ADP + DCTP  (cytosol)
   Genes: WP_007874342.1 or WP_007875309.1

30. DCTP deaminase, EC 3.5.4.13
   DCTP + H2O + H+ → DUTP + Ammonium  (cytosol)
   Genes: WP_079211486.1

31. DUTP diphosphatase, EC 3.6.1.-, 3.6.1.23, 3.6.1.9
   DUTP + H2O → DUMP + H+ + Diphosphate  (cytosol)
   Genes: WP_079212252.1 or WP_161492400.1

32. 5'-nucleotidase (dUMP), EC 3.1.3.5, 3.1.3.89
   DUMP + H2O → Deoxyuridine + Phosphate  (cytosol)
   Genes: WP_007874687.1 or WP_079210571.1 or WP_079211243.1

33. Deoxyuridine kinase (ATP:Deoxyuridine), EC 2.7.1.145, 2.7.1.21
   ATP + Deoxyuridine → ADP + DUMP + H+  (cytosol)

34. Thymidylate synthase, EC 2.1.1.45
   DUMP + 5,10-Methylenetetrahydrofolate → 7,8-Dihydrofolate + DTMP  (cytosol)
   Genes: WP_079212060.1

35. DTMP kinase, EC 2.7.4.12, 2.7.4.13, 2.7.4.9
   ATP + DTMP ⇌ ADP + DTDP  (cytosol)
   Genes: WP_079211834.1

36. Nucleoside-diphosphate kinase (ATP:dTDP), EC 2.7.4.6
   ATP + DTDP ⇌ ADP + DTTP  (cytosol)
   Genes: WP_007874342.1 or WP_007875309.1

37. Nucleoside triphosphate pyrophosphorylase (dttp), EC 3.6.1.19, 3.6.1.9
   DTTP + H2O → DTMP + H+ + Diphosphate  (cytosol)
   Genes: WP_007875035.1 or WP_064320121.1 or WP_161492400.1

38. 5'-nucleotidase (dTMP), EC 3.1.3.35, 3.1.3.5, 3.1.3.89
   DTMP + H2O → Phosphate + Thymidine  (cytosol)
   Genes: WP_007874687.1 or WP_079210571.1 or WP_079211243.1

39. Thymidine kinase (ATP:thymidine), EC 2.7.1.145, 2.7.1.21
   ATP + Thymidine → ADP + DTMP + H+  (cytosol)

40. Uridylate kinase (dUMP), EC 2.7.4.13, 2.7.4.4, 2.7.4.9
   ATP + DUMP ⇌ ADP + DUDP  (cytosol)
   Genes: WP_007875209.1 or WP_079211343.1

41. Nucleoside-diphosphate kinase (ATP:dUDP), EC 2.7.4.6
   ATP + DUDP ⇌ ADP + DUTP  (cytosol)
   Genes: WP_007874342.1 or WP_007875309.1

42. Nucleoside triphosphate pyrophosphorylase (dctp), EC 3.6.1.12, 3.6.1.65, 3.6.1.9
   DCTP + H2O → DCMP + H+ + Diphosphate  (cytosol)
   Genes: WP_007875035.1 or WP_064322123.1 or WP_079211700.1 or WP_161492400.1

43. 5'-nucleotidase (dCMP), EC 3.1.3.5, 3.1.3.89
   DCMP + H2O → Deoxycytidine + Phosphate  (cytosol)
   Genes: WP_007874687.1 or WP_079210571.1 or WP_079211243.1

44. Ribonucleoside-diphosphate reductase (CDP) (glutaredoxin)
   CDP + Glutaredoxin (reduced) → DCDP + Glutaredoxin (oxidized) + H2O  (cytosol)
   Genes: WP_079213384.1 or (WP_007871996.1 and WP_079213384.1) or (WP_007874592.1 and WP_079213384.1) or (WP_079213383.1 and WP_079213384.1) or (WP_007874592.1 and WP_079213383.1 and WP_079213384.1)

45. Nucleoside triphosphate pyrophosphorylase (ctp), EC 3.6.1.65, 3.6.1.8, 3.6.1.9
   CTP + H2O → CMP + H+ + Diphosphate  (cytosol)
   Genes: WP_007875035.1 or WP_064322123.1 or WP_079211700.1 or WP_161492400.1

46. Diguanylate cyclase
   2 GTP → 2 Diphosphate + Cyclic diguanosine monophosphate  (cytosol)
   Genes: WP_007872535.1 or WP_007878517.1 or WP_007878619.1 or WP_064320967.1 or WP_064322291.1 or WP_079210802.1 or WP_079211388.1 or WP_079211913.1 or WP_079212420.1 or WP_079212911.1 or WP_079213431.1 or WP_079213832.1 or WP_079213833.1 or WP_113487579.1 or WP_152027252.1

47. GTP amine hydrolysis (spontaneous)
   GTP + H2O + H+ → Ammonium + XTP  (cytosol)
   Genes: none (spontaneous)

48. Nucleoside triphosphate pyrophosphorylase (xtp), EC 3.6.1.-, 3.6.1.66
   H2O + XTP → H+ + Diphosphate + Xanthosine 5'-phosphate  (cytosol)
   Genes: WP_079211419.1

49. Guanylate cyclase, EC 4.6.1.1, 4.6.1.2
   GTP → 3',5'-Cyclic GMP + Diphosphate  (cytosol)
   Genes: WP_007877812.1 or WP_064320967.1 or WP_079211913.1

50. 3',5'-cyclic-nucleotide phosphodiesterase, EC 3.1.4.17, 3.1.4.35
   3',5'-Cyclic GMP + H2O → GMP + H+  (cytosol)
   Genes: WP_007873423.1 or WP_064320967.1 or WP_079213246.1

51. Guanylate kinase (GMP:ATP), EC 2.7.4.8
   ATP + GMP ⇌ ADP + GDP  (cytosol)
   Genes: WP_007874006.1

52. 5'-nucleotidase (GMP), EC 3.1.3.5
   GMP + H2O → Guanosine + Phosphate  (cytosol)
   Genes: WP_007874687.1 or WP_079210571.1 or WP_079211243.1

53. Guanine deaminase, EC 3.5.4.3
   Guanine + H2O + H+ → Ammonium + Xanthine  (cytosol)
   Genes: WP_079211261.1 or WP_079211518.1 or WP_079212922.1

54. Guanine phosphoribosyltransferase, EC 2.4.2.22, 2.4.2.7, 2.4.2.8
   Guanine + 5-Phospho-alpha-D-ribose 1-diphosphate → GMP + Diphosphate  (cytosol)
   Genes: WP_007872070.1 or WP_064320877.1 or WP_079211863.1

55. Linear diguanylate phosphodiesterase
   5-Phosphoguanylyl(3->5)guanosine + H2O → 2 GMP + H+  (cytosol)
   Genes: WP_079211035.1

56. Nucleoside-diphosphate kinase (ATP:GDP), EC 2.7.4.6
   ATP + GDP ⇌ ADP + GTP  (cytosol)
   Genes: WP_007874342.1 or WP_007875309.1

57. Nucleoside-diphosphate kinase (ATP:UDP), EC 2.7.4.6
   ATP + UDP ⇌ ADP + UTP  (cytosol)
   Genes: WP_007874342.1 or WP_007875309.1

58. Nucleoside triphosphate pyrophosphorylase (utp), EC 3.6.1.8, 3.6.1.9
   H2O + UTP → H+ + Diphosphate + UMP  (cytosol)
   Genes: WP_007875035.1 or WP_064320121.1

59. Nicotinate-nucleotide adenylyltransferase, EC 2.7.7.1, 2.7.7.18
   ATP + H+ + Nicotinate D-ribonucleotide → Deamino-NAD+ + Diphosphate  (cytosol)
   Genes: WP_007876935.1

60. 5'-nucleotidase (CMP), EC 3.1.3.5, 3.1.3.91
   CMP + H2O → Cytidine + Phosphate  (cytosol)
   Genes: WP_007874687.1 or WP_079210571.1 or WP_079211243.1 or WP_079212217.1

61. 5'-nucleotidase (AMP), EC 3.1.3.5
   AMP + H2O → Adenosine + Phosphate  (cytosol)
   Genes: WP_007874687.1 or WP_079210571.1 or WP_079211243.1

62. Adenosine deaminase, EC 3.5.4.4
   Adenosine + H2O + H+ → Inosine + Ammonium  (cytosol)
   Genes: WP_079213503.1

63. Adenosine kinase, EC 2.7.1.20, 2.7.1.74
   Adenosine + ATP → ADP + AMP + H+  (cytosol)
   Genes: WP_007873304.1 or WP_007875309.1

64. Nucleoside-triphosphatase (GTP), EC 3.6.1.15, 3.6.1.5, 3.6.5.1, 3.6.5.2, 3.6.5.3, 3.6.5.4, 3.6.5.5, 3.6.5.6
   GTP + H2O → GDP + H+ + Phosphate  (cytosol)
   Genes: WP_007875420.1 or WP_064320970.1 or WP_079211318.1 or WP_079211936.1 or WP_079212440.1 or (WP_007875417.1 and WP_064320989.1 and WP_079211419.1)

65. Nucleoside triphosphate pyrophosphorylase (gtp), EC 3.6.1.-, 3.6.1.8, 3.6.1.9
   GTP + H2O → GMP + H+ + Diphosphate  (cytosol)
   Genes: WP_007873455.1 or WP_007875035.1 or WP_079211870.1

66. Nucleoside triphosphate pyrophosphorylase (atp), EC 3.6.1.8, 3.6.1.9
   ATP + H2O → AMP + H+ + Diphosphate  (cytosol)
   Genes: WP_007875035.1

67. Ribonucleoside-diphosphate reductase (ADP), EC 1.17.4.1
   ADP + Reduced thioredoxin → DADP + H2O + Oxidized thioredoxin  (cytosol)
   Genes: WP_007872546.1 or WP_064321259.1 or WP_079212568.1 or WP_079213384.1 or WP_079213412.1 or (WP_079213383.1 and WP_079213384.1)

68. Deoxyadenylate kinase, EC 2.7.4.11, 2.7.4.13, 2.7.4.3
   ATP + DAMP ⇌ ADP + DADP  (cytosol)
   Genes: WP_007875309.1

69. Nucleoside-diphosphate kinase (ATP:dADP), EC 2.7.4.6
   ATP + DADP ⇌ ADP + DATP  (cytosol)
   Genes: WP_007874342.1 or WP_007875309.1

70. DATP amine hydrolysis (spontaneous)
   DATP + H2O + H+ → DITP(4-) + Ammonium  (cytosol)
   Genes: none (spontaneous)

71. Nucleoside triphosphate pyrophosphorylase (ditp), EC 3.6.1.-, 3.6.1.66
   DITP(4-) + H2O → DIMP C10H12N4O7P + H+ + Diphosphate  (cytosol)
   Genes: WP_079211419.1

72. 5'-nucleotidase (dIMP)
   DIMP C10H12N4O7P + H2O → Deoxyinosine + Phosphate  (cytosol)
   Genes: WP_007874687.1 or WP_079211243.1

73. Nucleoside triphosphate pyrophosphorylase (datp), EC 3.6.1.19, 3.6.1.9
   DATP + H2O → DAMP + H+ + Diphosphate  (cytosol)
   Genes: WP_007875035.1

74. 5'-nucleotidase (dAMP), EC 3.1.3.5, 3.1.3.89
   DAMP + H2O → Deoxyadenosine + Phosphate  (cytosol)
   Genes: WP_007874687.1 or WP_079210571.1 or WP_079211243.1

75. Deoxyadenosine deaminase, EC 3.5.4.4
   Deoxyadenosine + H2O + H+ → Deoxyinosine + Ammonium  (cytosol)
   Genes: WP_079213503.1

76. Ribonucleoside-diphosphate reductase (ADP) (glutaredoxin)
   ADP + Glutaredoxin (reduced) → DADP + Glutaredoxin (oxidized) + H2O  (cytosol)
   Genes: WP_079213384.1 or (WP_007871996.1 and WP_079213384.1) or (WP_007874592.1 and WP_079213384.1) or (WP_079213383.1 and WP_079213384.1) or (WP_007874592.1 and WP_079213383.1 and WP_079213384.1)

77. Ribonucleoside-diphosphate reductase (GDP), EC 1.17.4.1
   GDP + Reduced thioredoxin → DGDP + H2O + Oxidized thioredoxin  (cytosol)
   Genes: WP_007872546.1 or WP_064321259.1 or WP_079212568.1 or WP_079213384.1 or WP_079213412.1 or (WP_079213383.1 and WP_079213384.1)

78. Deoxyguanylate kinase (dGMP:ATP), EC 2.7.4.12, 2.7.4.13, 2.7.4.8
   ATP + DGMP ⇌ ADP + DGDP  (cytosol)
   Genes: WP_007874006.1

79. Nucleoside-diphosphate kinase (ATP:dGDP), EC 2.7.4.6
   ATP + DGDP ⇌ ADP + DGTP  (cytosol)
   Genes: WP_007874342.1 or WP_007875309.1

80. Nucleoside triphosphate pyrophosphorylase (dgtp), EC 3.6.1.-, 3.6.1.19, 3.6.1.9
   DGTP + H2O → DGMP + H+ + Diphosphate  (cytosol)
   Genes: WP_007873455.1 or WP_007875035.1 or WP_079211870.1

81. 5'-nucleotidase (dGMP), EC 3.1.3.5, 3.1.3.89
   DGMP + H2O → Deoxyguanosine + Phosphate  (cytosol)
   Genes: WP_007874687.1 or WP_079210571.1 or WP_079211243.1

82. Nucleoside triphosphate tripolyhydrolase, EC 3.1.5.1
   DGTP + H2O → Deoxyguanosine + Inorganic triphosphate  (cytosol)
   Genes: WP_079211791.1

83. Ribonucleoside-diphosphate reductase (GDP) (glutaredoxin)
   GDP + Glutaredoxin (reduced) → DGDP + Glutaredoxin (oxidized) + H2O  (cytosol)
   Genes: WP_079213384.1 or (WP_007871996.1 and WP_079213384.1) or (WP_007874592.1 and WP_079213384.1) or (WP_079213383.1 and WP_079213384.1) or (WP_007874592.1 and WP_079213383.1 and WP_079213384.1)

84. Ribonucleoside-diphosphate reductase (UDP), EC 1.17.4.1
   Reduced thioredoxin + UDP → DUDP + H2O + Oxidized thioredoxin  (cytosol)
   Genes: WP_007872546.1 or WP_064321259.1 or WP_079212568.1 or WP_079213384.1 or WP_079213412.1 or (WP_079213383.1 and WP_079213384.1)

85. Ribonucleoside-diphosphate reductase (UDP) (glutaredoxin)
   Glutaredoxin (reduced) + UDP → DUDP + Glutaredoxin (oxidized) + H2O  (cytosol)
   Genes: WP_079213384.1 or (WP_007871996.1 and WP_079213384.1) or (WP_007874592.1 and WP_079213384.1) or (WP_079213383.1 and WP_079213384.1) or (WP_007874592.1 and WP_079213383.1 and WP_079213384.1)

Genes: WP_079213503.1, WP_079213782.1, WP_007875309.1, WP_007873304.1, WP_064322413.1, WP_079211700.1, WP_007878947.1, WP_064320877.1, WP_064320363.1, WP_079213429.1, WP_079211343.1, WP_079211486.1, WP_007874006.1, WP_007872535.1, WP_007878517.1, WP_007878619.1, WP_064320967.1, WP_064322291.1, WP_079210802.1, WP_079211388.1, WP_079211913.1, WP_079212420.1, WP_079212911.1, WP_079213431.1, WP_079213832.1, WP_079213833.1, WP_113487579.1, WP_152027252.1, WP_079211834.1, WP_079212252.1, WP_161492400.1, WP_007877812.1, WP_079211261.1, WP_079211518.1, WP_079212922.1, WP_007872070.1, WP_079211863.1, WP_079211105.1, WP_161492409.1, WP_079211514.1, WP_079211515.1, WP_079213298.1, WP_079211035.1, WP_007874342.1, WP_007876935.1, WP_007874687.1, WP_079210571.1, WP_079211243.1, WP_079212217.1, WP_007875420.1, WP_064320970.1, WP_079211318.1, WP_079211936.1, WP_079212440.1, WP_007875417.1, WP_064320989.1, WP_079211419.1, WP_007873310.1, WP_007873455.1, WP_007875035.1, WP_079211870.1, WP_064322123.1, WP_064320121.1, WP_079211791.1, WP_079210659.1, WP_079213246.1, WP_007873423.1, WP_007872546.1, WP_064321259.1, WP_079212568.1, WP_079213384.1, WP_079213412.1, WP_079213383.1, WP_007871996.1, WP_007874592.1, WP_079212060.1, WP_007875209.1, WP_007876474.1

Subsystem: Nucleotide Salvage Pathway